Glycolysis / Gluconeogenesis in Bacteroides uniformis
Subsystem of Bacteroides_uniformis (ChildrenGutMicrobialGEMs), a genome-scale metabolic model of Bacteroides uniformis. It holds 13 reactions.

1. 2-Phospho-D-glycerate hydro-lyase (rxn00459), EC 4.2.1.11
   2-Phospho-D-glycerate ⇌ H2O + Phosphoenolpyruvate  (cyrosol)

2. ATP:pyruvate O2-phosphotransferase (rxn00148), EC 2.7.1.40
   ATP + Pyruvate ⇌ ADP + Phosphoenolpyruvate  (cyrosol)

3. alpha-D-Glucose 1-phosphate 1,6-phosphomutase (rxn00704), EC 5.4.2.2
   Glucose-1-phosphate ⇌ D-glucose-6-phosphate  (cyrosol)

4. alpha-D-Glucose 6-phosphate ketol-isomerase (rxn01977), EC 5.1.3.15
   D-glucose-6-phosphate ⇌ beta-D-Glucose 6-phosphate  (cyrosol)

5. beta-D-Glucose 6-phosphate ketol-isomerase (rxn02380), EC 5.3.1.9
   beta-D-Glucose 6-phosphate ⇌ D-fructose-6-phosphate  (cyrosol)

6. ATP:D-glucose 6-phosphotransferase (rxn01169), EC 2.7.1.1
   ATP + beta-D-Glucose ⇌ ADP + beta-D-Glucose 6-phosphate  (cyrosol)

7. alpha-D-Glucose 1-epimerase (rxn01171), EC 5.1.3.3
   D-Glucose ⇌ beta-D-Glucose  (cyrosol)

8. pyruvate:thiamin diphosphate acetaldehydetransferase (rxn00011), EC 1.2.4.1
   H+ + Pyruvate + TPP → CO2 + 2-Hydroxyethyl-ThPP  (cyrosol)

9. D-Glyceraldehyde-3-phosphate:NAD+ oxidoreductase(phosphorylating) (rxn00781), EC 1.2.1.12
   Phosphate + NAD + Glyceraldehyde3-phosphate ⇌ NADH + 1,3-Bisphospho-D-glycerate  (cyrosol)

10. ATP:3-phospho-D-glycerate 1-phosphotransferase (rxn01100), EC 2.7.2.3
   H+ + ATP + 3-Phosphoglycerate ⇌ ADP + 1,3-Bisphospho-D-glycerate  (cyrosol)

11. 2-Phospho-D-glycerate 2,3-phosphomutase (rxn01106), EC 5.4.2.1
   2-Phospho-D-glycerate ⇌ 3-Phosphoglycerate  (cyrosol)

12. ATP:oxaloacetate carboxy-lyase (transphosphorylating) (rxn00247), EC 4.1.1.49
   H+ + ATP + Oxaloacetate → ADP + CO2 + Phosphoenolpyruvate  (cyrosol)

13. D-Glyceraldehyde-3-phosphate ketol-isomerase (rxn00747), EC 5.3.1.1
   Glyceraldehyde3-phosphate ⇌ Glycerone-phosphate  (cyrosol)